Path2Models BMID000000142744: Porphyrin and chlorophyll metabolism
Organism: Mesotoga prima MesG1.Ag.4.2
10 reactions and 8 genes.
The model assigns no subsystems; reactions are grouped by the KEGG pathway of their KEGG reaction, so a group may be only a fragment of its pathway. Arrows are two-way because the pipeline did not curate directions.

- 4 H(+) + uroporphyrinogen III(8-) <=> 4 CO(2) + coproporphyrinogen III(4-) in the intracellular. Uroporphyrinogen-III carboxy-lyase (EC 4.1.1.37), encoded by THEBA_RS00430 [Theba_0063] or THEBA_RS00435 [Theba_0064] or THEBA_RS00450 [Theba_0067]. KEGG R03197.
- 2 CO(2) + 2 5'-deoxyadenosine + protoporphyrinogen(2-) + 2 L-methionine zwitterion <=> 2 S-adenosyl-L-methionine + coproporphyrinogen III(4-) in the intracellular. coproporphyrinogen-III:S-adenosyl-L-methionine oxidoreductase(decarboxylating) (EC 1.3.99.22), encoded by hemW [Theba_0843]. KEGG R06895.
- 2 H(+) + dioxygen + coproporphyrinogen III(4-) <=> 2 CO(2) + 2 H2O + protoporphyrinogen(2-) in the intracellular. Coproporphyrinogen:oxygen oxidoreductase(decarboxylating) (EC 1.3.3.3), encoded by hemW [Theba_0843]. KEGG R03220.
- 4 H(+) + uroporphyrinogen I <=> 4 CO(2) + coproporphyrinogen I in the intracellular. Uroporphyrinogen I carboxy-lyase (EC 4.1.1.37), encoded by THEBA_RS00430 [Theba_0063] or THEBA_RS00435 [Theba_0064] or THEBA_RS00450 [Theba_0067]. KEGG R04972.
- Protoporphyrin + 3 Menaquinol <=> protoporphyrinogen(2-) + 3 Menaquinone in the intracellular. protoporphyrinogen IX:menaquinone oxidoreductase (EC 1.3.5.3), encoded by THEBA_RS04825 [Theba_0949]. KEGG R09489.
- 3 hydrogen peroxide + Protoporphyrin <=> protoporphyrinogen(2-) + 3 dioxygen in the intracellular. protoporphyrinogen-IX:oxygen oxidoreductase (EC 1.3.3.4), encoded by THEBA_RS04825 [Theba_0949]. KEGG R03222.
- 4 H(+) + 4 Fe(2+) + dioxygen <=> 4 Fe(3+) + 2 H2O in the intracellular. Fe(II):oxygen oxidoreductase (EC 1.16.3.1), encoded by THEBA_RS05185 [Theba_1019]. KEGG R00078.
- ATP + L-glutamate + tRNA(Glu) <=> diphosphate(3-) + AMP + L-glutamyl-tRNA(Glu) in the intracellular. L-glutamate:tRNA(Glu) ligase (AMP-forming) (EC 6.1.1.17, 6.1.1.24), encoded by gltX [Theba_1869] or gltX [Theba_0358]. KEGG R05578.
- H(+) + ATP + Cob(I)yrinate a,c diamide <=> adenosylcob(III)yrinate a,c-diamide + triphosphate(4-) in the intracellular. ATP:cob(I)yrinic acid-a,c-diamide Cobeta-adenosyltransferase (EC 2.5.1.17), encoded by THEBA_RS03130 [Theba_0601]. KEGG R05220.
- H(+) + cob(I)inamide + ATP <=> triphosphate(4-) + adenosylcobinamide in the intracellular. ATP:cobinamide Cobeta-adenosyltransferase (EC 2.5.1.17), encoded by THEBA_RS03130 [Theba_0601]. KEGG R07268.

Genes: hemW, THEBA_RS05185, THEBA_RS00430, THEBA_RS00435, THEBA_RS00450, gltX, THEBA_RS03130, THEBA_RS04825